Cardiolipin Biosynthesis CL(14:0/20:3(11Z,14Z,17Z)/18:4(6Z,9Z,12Z,15Z)/18:0) (SMP0276341)

Organism: Mus musculus
Category: Metabolite Pathway / Metabolic

Description
Cardiolipin (CL) is an important component of the inner mitochondrial membrane where it constitutes about 20% of the total lipid composition. It is essential for the optimal function of numerous enzymes that are involved in mitochondrial energy metabolism (Wikipedia). Cardiolipin biosynthesis occurs mainly in the mitochondria, but there also exists an alternative synthesis route for CDP-diacylglycerol that takes place in the endoplasmic reticulum. This second route may supplement this pathway. All membrane-localized enzymes are coloured dark green in the image. First, dihydroxyacetone phosphate (or glycerone phosphate) from glycolysis is used by the cytosolic enzyme glycerol-3-phosphate dehydrogenase [NAD(+)] to synthesize sn-glycerol 3-phosphate. Second, the mitochondrial outer membrane enzyme glycerol-3-phosphate acyltransferase esterifies an acyl-group to the sn-1 position of sn-glycerol 3-phosphate to form 1-acyl-sn-glycerol 3-phosphate (lysophosphatidic acid or LPA). Third, the enzyme 1-acyl-sn-glycerol-3-phosphate acyltransferase converts LPA into phosphatidic acid (PA or 1,2-diacyl-sn-glycerol 3-phosphate) by esterifying an acyl-group to the sn-2 position of the glycerol backbone. PA is then transferred to the inner mitochondrial membrane to continue cardiolipin synthesis. Fourth, magnesium-dependent phosphatidate cytidylyltransferase catalyzes the conversion of PA into CDP-diacylglycerol. Fifth, CDP-diacylglycerol--glycerol-3-phosphate 3-phosphatidyltransferase synthesizes phosphatidylglycerophosphate (PGP). Sixth, phosphatidylglycerophosphatase and protein-tyrosine phosphatase dephosphorylates PGP to form phosphatidylglycerol (PG). Last, cardiolipin synthase catalyzes the synthesis of cardiolipin by transferring a phosphatidyl group from a second CDP-diacylglycerol to PG. It requires a divalent metal cation cofactor.

Reactions among these elements
1. Dihydroxyacetone phosphate + NADH => Glycerol 3-phosphate + NAD; catalysed by Glycerol-3-phosphate dehydrogenase [NAD(+)], cytoplasmic (Gpd1)
2. Tetradecanoyl-CoA  + Glycerol 3-phosphate => Coenzyme A + LysoPA(14:0/0:0); catalysed by Glycerol-3-phosphate acyltransferase (Gpam), glycerol-3-phosphate acyltransferase

Proteins
Glycerol-3-phosphate dehydrogenase [NAD(+)], cytoplasmic (Gpd1, P13707); Glycerol-3-phosphate dehydrogenase [NAD(+)], cytoplasmic (Gpd1, Q5DTS5); 1-Acyl-sn-glycerol-3-phosphate acyltransferase epsilon (Agpat5, Q9D1E8); 1-acyl-sn-glycerol-3-phosphate acyltransferase epsilon (Agpat5, Q8CGN6); Phosphatidate cytidylyltransferase 2 (Cds2, Q99L43); Phosphatidate cytidylyltransferase 2 (Cds2, Q6NSU1); CDP-diacylglycerol--glycerol-3-phosphate 3-phosphatidyltransferase, mitochondrial (Pgs1, Q8BHF7); CDP-diacylglycerol--glycerol-3-phosphate 3-phosphatidyltransferase, mitochondrial (Pgs1, Q8R4R7); Phosphatidylglycerophosphatase and protein-tyrosine phosphatase 1 (Ptpmt1, Q66GT5); Phosphatidylglycerophosphatase and protein-tyrosine phosphatase 1 (Ptpmt1, Q9D622); Glycerol-3-phosphate acyltransferase; Cardiolipin synthase

Genes in the diagram
Gpam, Crls1

Metabolites
Coenzyme A; Cytidine monophosphate; Cytidine triphosphate; Dihydroxyacetone phosphate; Eicosatrienoyl-CoA; Glycerol 3-phosphate; Hydrogen Ion; LysoPA(14:0/0:0); NAD; NADH; PG(16:0/16:0); Phosphate; Pyrophosphate; Tetradecanoyl-CoA ; Water

References
PMID 3027100, PMID 3755721, PMID 3015943, PMID 1721057, PMID 16682971, PMID 16141072